Cardiolipin Biosynthesis CL(10:0/i-16:0/i-20:0/25:0) (SMP0181867, PW183559)

Organism: Homo sapiens
Category: Metabolic

Description:
Cardiolipin (CL) is an important component of the inner mitochondrial membrane where it constitutes about 20% of the total lipid composition. It is essential for the optimal function of numerous enzymes that are involved in mitochondrial energy metabolism (Wikipedia). Cardiolipin biosynthesis occurs mainly in the mitochondria, but there also exists an alternative synthesis route for CDP-diacylglycerol that takes place in the endoplasmic reticulum. This second route may supplement this pathway. All membrane-localized enzymes are coloured dark green in the image. First, dihydroxyacetone phosphate (or glycerone phosphate) from glycolysis is used by the cytosolic enzyme glycerol-3-phosphate dehydrogenase [NAD(+)] to synthesize sn-glycerol 3-phosphate. Second, the mitochondrial outer membrane enzyme glycerol-3-phosphate acyltransferase esterifies an acyl-group to the sn-1 position of sn-glycerol 3-phosphate to form 1-acyl-sn-glycerol 3-phosphate (lysophosphatidic acid or LPA). Third, the enzyme 1-acyl-sn-glycerol-3-phosphate acyltransferase converts LPA into phosphatidic acid (PA or 1,2-diacyl-sn-glycerol 3-phosphate) by esterifying an acyl-group to the sn-2 position of the glycerol backbone. PA is then transferred to the inner mitochondrial membrane to continue cardiolipin synthesis. Fourth, magnesium-dependent phosphatidate cytidylyltransferase catalyzes the conversion of PA into CDP-diacylglycerol. Fifth, CDP-diacylglycerol--glycerol-3-phosphate 3-phosphatidyltransferase synthesizes phosphatidylglycerophosphate (PGP). Sixth, phosphatidylglycerophosphatase and protein-tyrosine phosphatase dephosphorylates PGP to form phosphatidylglycerol (PG). Last, cardiolipin synthase catalyzes the synthesis of cardiolipin by transferring a phosphatidyl group from a second CDP-diacylglycerol to PG. It requires a divalent metal cation cofactor.

Proteins:
Glycerol-3-phosphate dehydrogenase [NAD(+)], cytoplasmic (GPD1, P21695); 1-Acyl-sn-glycerol-3-phosphate acyltransferase epsilon (AGPAT5, Q9NUQ2); Phosphatidate cytidylyltransferase 2 (CDS2, O95674); CDP-diacylglycerol--glycerol-3-phosphate 3-phosphatidyltransferase, mitochondrial (PGS1, Q32NB8); Phosphatidylglycerophosphatase and protein-tyrosine phosphatase 1 (PTPMT1, Q8WUK0); Glycerol-3-phosphate acyltransferase

Genes in the diagram:
GPAM

Metabolites:
Coenzyme A; Cytidine monophosphate; Cytidine triphosphate; Decanoyl-CoA; Dihydroxyacetone phosphate; Glycerol 3-phosphate; Hydrogen Ion; Isohexadecanoyl-CoA; LysoPA(10:0/0:0); NAD; NADH; PA(10:0/i-16:0); PG(16:0/16:0); Phosphate; Pyrophosphate; Water

Reactions among these elements:
1. Dihydroxyacetone phosphate + NADH => Glycerol 3-phosphate + NAD; enzyme: Glycerol-3-phosphate dehydrogenase [NAD(+)], cytoplasmic (GPD1)
2. Decanoyl-CoA + Glycerol 3-phosphate => Coenzyme A + LysoPA(10:0/0:0); enzyme: Glycerol-3-phosphate acyltransferase (GPAM), glycerol-3-phosphate acyltransferase
3. LysoPA(10:0/0:0) + Isohexadecanoyl-CoA => Coenzyme A + PA(10:0/i-16:0); enzyme: 1-Acyl-sn-glycerol-3-phosphate acyltransferase epsilon

References:
PMID 16678169, PMID 21173190, PMID 22409430, PMID 18238778, PMID 16460752, PMID 24549054, PMID 7772607, PMID 14702039, PMID 17974005